Reactions with no subsystem in an organism or community that the file does not name
Subsystem of bin26.mdl (vicru93/Community-scale-metabolic-modelling-in-AD), a genome-scale metabolic model of an organism or community that the file does not name. It holds 77 reactions and 140 genes.

reaction | equation | compartment | EC | gene rule | PMID
FACOAL160(ISO) | ATP + CoA + fa6 -> PPi + AMP + fa6coa | cytosol | 6.2.1.3 | bin26.fa_assembly.RAST.CDS.712_mRNA and bin26.fa_assembly.RAST.CDS.754_mRNA and bin26.fa_assembly.RAST.CDS.646_mRNA and bin26.fa_assembly.RAST.CDS.646 and bin26.fa_assembly.RAST.CDS.712 and bin26.fa_assembly.RAST.CDS.754 | -
Gly-Phe aminopeptidase | H2O + Gly-Phe <-> Glycine + L-Phenylalanine | cytosol | 3.4.11.2 | bin26.fa_assembly.RAST.CDS.1365_mRNA and bin26.fa_assembly.RAST.CDS.1365 | -
aminopeptidase | H2O + L-alanylglycine <-> Glycine + L-Alanine | cytosol | 3.4.13.18 | bin26.fa_assembly.RAST.CDS.1365_mRNA and bin26.fa_assembly.RAST.CDS.1365 | -
Gly-Try aminopeptidase | H2O + Gly-Tyr <-> Glycine + L-Tyrosine | cytosol | 3.4.11.2 | bin26.fa_assembly.RAST.CDS.1365_mRNA and bin26.fa_assembly.RAST.CDS.1365 | -
aminopeptidase | H2O + Gly-Gln <-> Glycine + L-Glutamine | cytosol | 3.4.13.18 | bin26.fa_assembly.RAST.CDS.1365_mRNA and bin26.fa_assembly.RAST.CDS.1365 | -
Gly-Cys aminopeptidase | H2O + Gly-Cys <-> Glycine + L-Cysteine | cytosol | 3.4.11.2 | bin26.fa_assembly.RAST.CDS.1365_mRNA and bin26.fa_assembly.RAST.CDS.1365 | -
Protein synthesis (B. subtilis) | 0.760143 L-Alanine + 27.7021 H2O + 35.617 ATP + 0.437749 L-Arginine + 0.356744 L-Asparagine + 0.356744 L-Aspartate + 0.135503 L-Cysteine + 0.38947 L-Glutamine + 0.38947 L-Glutamate + 0.9066 Glycine + 0.140237 L-Histidine + 0.429905 L-Isoleucine + 0.666697 L-Leucine + 0.507799 L-Lysine + 0.227461 L-Methionine + 0.274117 L-Phenylalanine + 0.327128 L-Proline + 0.319284 L-Serine + 0.375405 L-Threonine + 0.0841142 L-Tryptophan + 0.204066 L-Tyrosine + 0.626262 L-Valine -> Protein + 35.617 ADP + 35.617 Phosphate + 35.617 H+ | cytosol | - | bin26.fa_assembly.RAST.CDS.1972_mRNA and bin26.fa_assembly.RAST.CDS.1127 and bin26.fa_assembly.RAST.CDS.2591 and bin26.fa_assembly.RAST.CDS.1972 and bin26.fa_assembly.RAST.CDS.2305_mRNA and bin26.fa_assembly.RAST.CDS.2305 and bin26.fa_assembly.RAST.CDS.2029 and bin26.fa_assembly.RAST.CDS.161_mRNA and bin26.fa_assembly.RAST.CDS.2292_mRNA and bin26.fa_assembly.RAST.CDS.1605_mRNA and bin26.fa_assembly.RAST.CDS.1216 and bin26.fa_assembly.RAST.CDS.2309_mRNA and bin26.fa_assembly.RAST.CDS.2029_mRNA and bin26.fa_assembly.RAST.CDS.1126 and bin26.fa_assembly.RAST.CDS.2247_mRNA and bin26.fa_assembly.RAST.CDS.1605 and bin26.fa_assembly.RAST.CDS.597 and bin26.fa_assembly.RAST.CDS.2314 and bin26.fa_assembly.RAST.CDS.1127_mRNA and bin26.fa_assembly.RAST.CDS.1128 and bin26.fa_assembly.RAST.CDS.350 and bin26.fa_assembly.RAST.CDS.1327 and bin26.fa_assembly.RAST.CDS.1191_mRNA and bin26.fa_assembly.RAST.CDS.2279 and bin26.fa_assembly.RAST.CDS.2279_mRNA and bin26.fa_assembly.RAST.CDS.1082_mRNA and bin26.fa_assembly.RAST.CDS.161 and bin26.fa_assembly.RAST.CDS.1082 and bin26.fa_assembly.RAST.CDS.2247 and bin26.fa_assembly.RAST.CDS.2292 and bin26.fa_assembly.RAST.CDS.2590 and bin26.fa_assembly.RAST.CDS.1126_mRNA and bin26.fa_assembly.RAST.CDS.1216_mRNA and bin26.fa_assembly.RAST.CDS.2309 and bin26.fa_assembly.RAST.CDS.1128_mRNA and bin26.fa_assembly.RAST.CDS.1543_mRNA and bin26.fa_assembly.RAST.CDS.350_mRNA and bin26.fa_assembly.RAST.CDS.2541_mRNA and bin26.fa_assembly.RAST.CDS.1191 and bin26.fa_assembly.RAST.CDS.2541 and bin26.fa_assembly.RAST.CDS.1543 | -
GramNegativeBiomass | 0.0332 DNA + 0.6256 Protein + 0.2202 mRNA + 0.00548423 CoM + 0.00548423 5-O-({[(2S)-1-{[(1S)-1-carboxylato-4-{[(1S)-1-carboxylato-4-{[(1S)-1,3-dicarboxylatopropyl]amino}-4-oxobutyl]amino}-4-oxobutyl]amino}-1-oxopropan-2-yl]oxy}phosphinato)-1-deoxy-1-(8-hydroxy-2,4-dioxo-2H-pyrimido[4,5-b]quinolin-3-id-10(4H)-yl)-D-ribitol + 0.00548423 Calomide + 0.00548423 HTP + 0.00548423 Tetrahydrofolate + 0.00548423 Acetyl-CoA + 0.00548423 CoA + 0.00548423 NAD + 0.00548423 NADH + 0.00548423 NADP + 0.00548423 NADPH + 0.00548423 Succinyl-CoA + 0.00548423 methanofuran b + 0.00548423 Putrescine + 0.00548423 Spermidine + 0.00548423 ACP + 0.0106068 2,3-bis-O-geranylgeranyl-sn-glycero-1-phosphoethanolamine + 0.0106068 (2S)-2,3-bis{[(3R,7R,11R)-3,7,11,15-tetramethylhexadecyl]oxy}propyl (1S,2R,3S,4S,5R,6R)-2,3,4,6-tetrahydroxy-5-(phosphonatooxy)cyclohexyl phosphate + 0.0106068 2,3-O-diphytanyl-sn-glycero-1-phospho-myo-inositol + 0.0106068 2,3-O-phytanyl-sn-glycero-1-phosphoethanolamine + 0.0106068 (2S,8S,12E,16E,20E)-2-azaniumyl-13,17,21,25-tetramethyl-5-oxido-8-{[(2E,6E,10E)-3,7,11,15-tetramethylhexadeca-2,6,10,14-tetraen-1-yl]oxy}-4,6,10-trioxa-5-phosphahexacosa-12,16,20,24-tetraen-1-oate 5-oxide + 0.0106068 (2S,8S,13R,17R,21R)-2-azaniumyl-13,17,21,25-tetramethyl-5-oxido-8-{[(3R,7R,11R)-3,7,11,15-tetramethylhexadecyl]oxy}-4,6,10-trioxa-5-phosphahexacosan-1-oate 5-oxide + 0.00432681 UDP-glucose + 0.00432681 UDP-galactose + 0.00432681 UDP-N-acetyl-D-galactosamine + 0.00432681 UDPglucuronate + 40 ATP + 40 H2O -> 0.00548423 Dimethylbenzimidazole + 0.00548423 Cobinamide + 39.9945 ADP + 0.00548423 apo-ACP + 39.9945 Phosphate + 40 H+ + Biomass | cytosol | - | - | -
Gly-Leu aminopeptidase | H2O + Gly-Leu <-> Glycine + L-Leucine | cytosol | 3.4.11.2 | bin26.fa_assembly.RAST.CDS.1365_mRNA and bin26.fa_assembly.RAST.CDS.1365 | -
aminopeptidase | H2O + Gly-Met <-> Glycine + L-Methionine | cytosol | 3.4.13.18 | bin26.fa_assembly.RAST.CDS.1365_mRNA and bin26.fa_assembly.RAST.CDS.1365 | -
methionyl aminopeptidase | H2O + gly-asn-L <-> Glycine + L-Asparagine | cytosol | - | bin26.fa_assembly.RAST.CDS.1365_mRNA and bin26.fa_assembly.RAST.CDS.1365 | -
5-methyltetrahydropteroyltri-l-glutamate synthesis | H2O + NAD + Glycine + 5-Methyltetrahydropteroyltri-L-glutamate -> NADH + L-Serine + H+ + Tetrahydropteroyltri-L-glutamate | cytosol | - | - | -
Methyltransferase | S-Adenosyl-L-methionine + Tetrahydropteroyltri-L-glutamate -> S-Adenosyl-homocysteine + H+ + 5-Methyltetrahydropteroyltri-L-glutamate | cytosol | 2.1.1.- | bin26.fa_assembly.RAST.CDS.1328 and bin26.fa_assembly.RAST.CDS.1328_mRNA | -
methionyl aminopeptidase | H2O + H+ + met-L-ala-L <-> L-Alanine + L-Methionine | cytosol | - | bin26.fa_assembly.RAST.CDS.1365_mRNA and bin26.fa_assembly.RAST.CDS.1365 | -
methionyl aminopeptidase | H2O + ala-L-Thr-L <-> L-Alanine + L-Threonine | cytosol | - | bin26.fa_assembly.RAST.CDS.1365_mRNA and bin26.fa_assembly.RAST.CDS.1365 | -
methionyl aminopeptidase | H2O + ala-L-glu-L <-> L-Glutamate + L-Alanine | cytosol | - | bin26.fa_assembly.RAST.CDS.1365_mRNA and bin26.fa_assembly.RAST.CDS.1365 | -
aminopeptidase | H2O + ala-L-asp-L <-> L-Alanine + L-Aspartate | cytosol | 3.4.13.18 | bin26.fa_assembly.RAST.CDS.1365_mRNA and bin26.fa_assembly.RAST.CDS.1365 | -
aminopeptidase | H2O + Ala-His <-> L-Alanine + L-Histidine | cytosol | 3.4.13.18 | bin26.fa_assembly.RAST.CDS.1365_mRNA and bin26.fa_assembly.RAST.CDS.1365 | -
para-aminobenzoate synthetase component II | L-Glutamine + Chorismate -> ABEE + Pyruvate + L-Glutamate + H+ | cytosol | - | - | -
UTP:pyruvate 2-O-phosphotransferase | Pyruvate + UTP -> UDP + Phosphoenolpyruvate + H+ | cytosol | 2.7.1.40 | bin26.fa_assembly.RAST.CDS.1394 and bin26.fa_assembly.RAST.CDS.2351_mRNA and bin26.fa_assembly.RAST.CDS.1394_mRNA and bin26.fa_assembly.RAST.CDS.2351 | -
CTP:pyruvate 2-O-phosphotransferase | Pyruvate + CTP -> Phosphoenolpyruvate + H+ + CDP | cytosol | 2.7.1.40 | bin26.fa_assembly.RAST.CDS.1394 and bin26.fa_assembly.RAST.CDS.2351_mRNA and bin26.fa_assembly.RAST.CDS.1394_mRNA and bin26.fa_assembly.RAST.CDS.2351 | -
13-methyl-3-oxo-tetra-decanoyl-ACP:NADP+ oxidoreductase | NADPH + H+ + 13-methyl-3-oxo-tetra-decanoyl-ACP <-> NADP + 13-methyl-3-hydroxy-tetra-decanoyl-ACP | cytosol | 1.1.1.0 | bin26.fa_assembly.RAST.CDS.1857 and bin26.fa_assembly.RAST.CDS.1857_mRNA | -
8-methyl-3-oxo-nonanoyl-ACP:NADP+ oxidoreductase | NADPH + H+ + 8-methyl-3-oxo-nonanoyl-ACP <-> NADP + 8-methyl-3-hydroxy-nonanoyl-ACP | cytosol | 1.1.1.0 | bin26.fa_assembly.RAST.CDS.1857 and bin26.fa_assembly.RAST.CDS.1857_mRNA | -
NAD kinase (dTTP) | NAD + TTP -> NADP + H+ + dTDP | cytosol | 2.7.1.23 | bin26.fa_assembly.RAST.CDS.1136_mRNA and bin26.fa_assembly.RAST.CDS.1136 | -
methionyl aminopeptidase | H2O + gly-pro-L -> Glycine + L-Proline | cytosol | - | bin26.fa_assembly.RAST.CDS.1365_mRNA and bin26.fa_assembly.RAST.CDS.1365 | -
FACOAL150(anteiso) | ATP + CoA + fa4 -> PPi + AMP + fa4coa | cytosol | 6.2.1.3 | bin26.fa_assembly.RAST.CDS.712_mRNA and bin26.fa_assembly.RAST.CDS.754_mRNA and bin26.fa_assembly.RAST.CDS.646_mRNA and bin26.fa_assembly.RAST.CDS.646 and bin26.fa_assembly.RAST.CDS.712 and bin26.fa_assembly.RAST.CDS.754 | -
3-Hydroxyoctodecanoyl-ACP:NADP+ oxidoreductase | NADPH + H+ + 3-Oxooctodecanoyl-ACP <-> NADP + 3-Hydroxyoctodecanoyl-ACP | cytosol | 1.1.1.0 | bin26.fa_assembly.RAST.CDS.1857 and bin26.fa_assembly.RAST.CDS.1857_mRNA | -
4-methyl-3-oxo-pentanoyl-ACP:NADP+ oxidoreductase | NADPH + H+ + 4-methyl-3-oxo-pentanoyl-ACP <-> NADP + 4-methyl-3-hydroxy-pentanoyl-ACP | cytosol | 1.1.1.0 | bin26.fa_assembly.RAST.CDS.1857 and bin26.fa_assembly.RAST.CDS.1857_mRNA | -
10-methyl-3-oxo-undecanoyl-ACP:NADP+ oxidoreductase | NADPH + H+ + 10-methyl-3-oxo-undecanoyl-ACP <-> NADP + 10-methyl-3-hydroxy-undecanoyl-ACP | cytosol | 1.1.1.0 | bin26.fa_assembly.RAST.CDS.1857 and bin26.fa_assembly.RAST.CDS.1857_mRNA | -
5-methyl-3-oxo-hexanoyl-ACP:NADP+ oxidoreductase | NADPH + H+ + 5-methyl-3-oxo-hexanoyl-ACP <-> NADP + 5-methyl-3-hydroxy-hexanoyl-ACP | cytosol | 1.1.1.0 | bin26.fa_assembly.RAST.CDS.1857 and bin26.fa_assembly.RAST.CDS.1857_mRNA | -
7-methyl-3-oxo-octanoyl-ACP:NADP+ oxidoreductase | NADPH + H+ + 7-methyl-3-oxo-octanoyl-ACP <-> NADP + 7-methyl-3-hydroxy-octanoyl-ACP | cytosol | 1.1.1.0 | bin26.fa_assembly.RAST.CDS.1857 and bin26.fa_assembly.RAST.CDS.1857_mRNA | -
aldehyde dehydrogenase (aminoacetaldehyde, NAD) | H2O + NAD + Aminoacetaldehyde -> NADH + Glycine + 2 H+ | cytosol | - | bin26.fa_assembly.RAST.CDS.645 and bin26.fa_assembly.RAST.CDS.461 and bin26.fa_assembly.RAST.CDS.645_mRNA and bin26.fa_assembly.RAST.CDS.461_mRNA | -
aminopeptidase | H2O + Ala-Leu -> L-Alanine + L-Leucine | cytosol | 3.4.13.18 | bin26.fa_assembly.RAST.CDS.1365_mRNA and bin26.fa_assembly.RAST.CDS.1365 | -
FACOAL170(anteiso) | ATP + CoA + fa12 -> PPi + AMP + fa12coa | cytosol | 6.2.1.3 | bin26.fa_assembly.RAST.CDS.712_mRNA and bin26.fa_assembly.RAST.CDS.754_mRNA and bin26.fa_assembly.RAST.CDS.646_mRNA and bin26.fa_assembly.RAST.CDS.646 and bin26.fa_assembly.RAST.CDS.712 and bin26.fa_assembly.RAST.CDS.754 | -
14-methyl-3-oxo-pentadecanoyl-ACP:NADP+ oxidoreductase | NADPH + H+ + 14-methyl-3-oxo-pentadecanoyl-ACP <-> NADP + 14-methyl-3-hydroxy-pentadecanoyl-ACP | cytosol | 1.1.1.0 | bin26.fa_assembly.RAST.CDS.1857 and bin26.fa_assembly.RAST.CDS.1857_mRNA | -
dTDP-6-deoxy-L-mannose:NADP+ 4-oxidoreductase | NADP + GDP-L-rhamnose <-> NADPH + H+ + GDP-4-oxo-L-rhamnose | cytosol | 1.1.1.133 | bin26.fa_assembly.RAST.CDS.449_mRNA and bin26.fa_assembly.RAST.CDS.449 | -
6-methyl-3-oxo-octanoyl-ACP:NADP+ oxidoreductase | NADPH + H+ + 6-methyl-3-oxo-octanoyl-ACP <-> NADP + 6-methyl-3-hydroxy-octanoyl-ACP | cytosol | 1.1.1.0 | bin26.fa_assembly.RAST.CDS.1857 and bin26.fa_assembly.RAST.CDS.1857_mRNA | -
12-methyl-3-oxo-tetra-decanoyl-ACP:NADP+ oxidoreductase | NADPH + H+ + 12-methyl-3-oxo-tetra-decanoyl-ACP <-> NADP + 12-methyl-3-hydroxy-tetra-decanoyl-ACP | cytosol | 1.1.1.0 | bin26.fa_assembly.RAST.CDS.1857 and bin26.fa_assembly.RAST.CDS.1857_mRNA | -
14-methyl-3-oxo-hexa-decanoyl-ACP:NADP+ oxidoreductase | NADPH + H+ + 14-methyl-3-oxo-hexa-decanoyl-ACP <-> NADP + 14-methyl-3-hydroxy-hexa-decanoyl-ACP | cytosol | 1.1.1.0 | bin26.fa_assembly.RAST.CDS.1857 and bin26.fa_assembly.RAST.CDS.1857_mRNA | -
11-methyl-3-oxo-dodecanoyl-ACP:NADP+ oxidoreductase | NADPH + H+ + 11-methyl-3-oxo-dodecanoyl-ACP <-> NADP + 11-methyl-3-hydroxy-dodecanoyl-ACP | cytosol | 1.1.1.0 | bin26.fa_assembly.RAST.CDS.1857 and bin26.fa_assembly.RAST.CDS.1857_mRNA | -
15-methyl-3-oxo-hexa-decanoyl-ACP:NADP+ oxidoreductase | NADPH + H+ + 15-methyl-3-oxo-hexa-decanoyl-ACP <-> NADP + 15-methyl-3-hydroxy-hexa-decanoyl-ACP | cytosol | 1.1.1.0 | bin26.fa_assembly.RAST.CDS.1857 and bin26.fa_assembly.RAST.CDS.1857_mRNA | -
9-methyl-3-oxo-decanoyl-ACP:NADP+ oxidoreductase | NADPH + H+ + 9-methyl-3-oxo-decanoyl-ACP <-> NADP + 9-methyl-3-hydroxy-decanoyl-ACP | cytosol | 1.1.1.0 | bin26.fa_assembly.RAST.CDS.1857 and bin26.fa_assembly.RAST.CDS.1857_mRNA | -
DNA synthesis | 0.516638 dATP + 0.516638 dCTP + 0.516638 dGTP + 0.516638 TTP -> DNA + 2.06655 PPi | cytosol | - | bin26.fa_assembly.RAST.CDS.2184_mRNA and bin26.fa_assembly.RAST.CDS.2065_mRNA and bin26.fa_assembly.RAST.CDS.1309_mRNA and bin26.fa_assembly.RAST.CDS.1310 and bin26.fa_assembly.RAST.CDS.484_mRNA and bin26.fa_assembly.RAST.CDS.2183_mRNA and bin26.fa_assembly.RAST.CDS.596_mRNA and bin26.fa_assembly.RAST.CDS.2183 and bin26.fa_assembly.RAST.CDS.210_mRNA and bin26.fa_assembly.RAST.CDS.2768_mRNA and bin26.fa_assembly.RAST.CDS.484 and bin26.fa_assembly.RAST.CDS.2768 and bin26.fa_assembly.RAST.CDS.211_mRNA and bin26.fa_assembly.RAST.CDS.211 and bin26.fa_assembly.RAST.CDS.1309 and bin26.fa_assembly.RAST.CDS.2065 and bin26.fa_assembly.RAST.CDS.2184 and bin26.fa_assembly.RAST.CDS.596 and bin26.fa_assembly.RAST.CDS.2264_mRNA and bin26.fa_assembly.RAST.CDS.2264 and bin26.fa_assembly.RAST.CDS.1310_mRNA and bin26.fa_assembly.RAST.CDS.210 | -
FACOAL140(ISO) | ATP + CoA + fa1 -> PPi + AMP + fa1coa | cytosol | 6.2.1.3 | bin26.fa_assembly.RAST.CDS.712_mRNA and bin26.fa_assembly.RAST.CDS.754_mRNA and bin26.fa_assembly.RAST.CDS.646_mRNA and bin26.fa_assembly.RAST.CDS.646 and bin26.fa_assembly.RAST.CDS.712 and bin26.fa_assembly.RAST.CDS.754 | -
peptide-methionine:thioredoxin-disulfide S-oxidoreductase | H2O + trdox + Peptide-L-methionine <-> trdrd + Peptide-L-methionine (R)-S-oxide | cytosol | 1.8.4.12 | bin26.fa_assembly.RAST.CDS.2413_mRNA and bin26.fa_assembly.RAST.CDS.2413 | -
FACOAL170(ISO) | ATP + CoA + fa11 -> PPi + AMP + fa11coa | cytosol | 6.2.1.3 | bin26.fa_assembly.RAST.CDS.712_mRNA and bin26.fa_assembly.RAST.CDS.754_mRNA and bin26.fa_assembly.RAST.CDS.646_mRNA and bin26.fa_assembly.RAST.CDS.646 and bin26.fa_assembly.RAST.CDS.712 and bin26.fa_assembly.RAST.CDS.754 | -
FACOAL150(ISO) | ATP + CoA + fa3 -> PPi + AMP + fa3coa | cytosol | 6.2.1.3 | bin26.fa_assembly.RAST.CDS.712_mRNA and bin26.fa_assembly.RAST.CDS.754_mRNA and bin26.fa_assembly.RAST.CDS.646_mRNA and bin26.fa_assembly.RAST.CDS.646 and bin26.fa_assembly.RAST.CDS.712 and bin26.fa_assembly.RAST.CDS.754 | -
Formylmethanofuran:(NAD) oxidoreductase | H2O + NAD + Formylmethanofuran -> NADH + CO2 + Methanofuran | cytosol | 1.2.99.5 | (bin26.fa_assembly.RAST.CDS.1696_mRNA and bin26.fa_assembly.RAST.CDS.1696 and bin26.fa_assembly.RAST.CDS.1986_mRNA and bin26.fa_assembly.RAST.CDS.671 and bin26.fa_assembly.RAST.CDS.673 and bin26.fa_assembly.RAST.CDS.672 and bin26.fa_assembly.RAST.CDS.1695_mRNA and bin26.fa_assembly.RAST.CDS.1694 and bin26.fa_assembly.RAST.CDS.1986 and bin26.fa_assembly.RAST.CDS.1695 and bin26.fa_assembly.RAST.CDS.1694_mRNA and bin26.fa_assembly.RAST.CDS.673_mRNA and bin26.fa_assembly.RAST.CDS.671_mRNA and bin26.fa_assembly.RAST.CDS.672_mRNA) or (bin26.fa_assembly.RAST.CDS.1693 and bin26.fa_assembly.RAST.CDS.1693_mRNA) or (bin26.fa_assembly.RAST.CDS.973_mRNA and bin26.fa_assembly.RAST.CDS.973) | -
6-methyl-3-oxo-heptanoyl-ACP:NADP+ oxidoreductase | NADPH + H+ + 6-methyl-3-oxo-heptanoyl-ACP <-> NADP + 6-methyl-3-hydroxy-heptanoyl-ACP | cytosol | 1.1.1.0 | bin26.fa_assembly.RAST.CDS.1857 and bin26.fa_assembly.RAST.CDS.1857_mRNA | -
1,4-alpha-glucan-branching enzyme | Phosphate + Glycogen <-> Glucose-1-phosphate + glycogen(n-1) | cytosol | - | bin26.fa_assembly.RAST.CDS.1811 and bin26.fa_assembly.RAST.CDS.1089 and bin26.fa_assembly.RAST.CDS.1089_mRNA and bin26.fa_assembly.RAST.CDS.1811_mRNA | -
mRNA synthesis | 0.400316 CTP + 0.645033 GTP + 0.432248 UTP + 0.524271 ATP -> mRNA + 2.00187 PPi | cytosol | - | bin26.fa_assembly.RAST.CDS.2133 and bin26.fa_assembly.RAST.CDS.2133_mRNA and bin26.fa_assembly.RAST.CDS.1677 and bin26.fa_assembly.RAST.CDS.1677_mRNA | -
8-methyl-3-oxo-decanoyl-ACP:NADP+ oxidoreductase | NADPH + H+ + 8-methyl-3-oxo-decanoyl-ACP <-> NADP + 8-methyl-3-hydroxy-decanoyl-ACP | cytosol | 1.1.1.0 | bin26.fa_assembly.RAST.CDS.1857 and bin26.fa_assembly.RAST.CDS.1857_mRNA | -
4-methyl-3-oxo-hexanoyl-ACP:NADP+ oxidoreductase | NADPH + H+ + 4-methyl-3-oxo-hexanoyl-ACP <-> NADP + 4-methyl-3-hydroxy-hexanoyl-ACP | cytosol | 1.1.1.0 | bin26.fa_assembly.RAST.CDS.1857 and bin26.fa_assembly.RAST.CDS.1857_mRNA | -
protein-dithiol:NADP+ oxidoreductase | NADP + Protein dithiol <-> NADPH + H+ + Protein disulfide | cytosol | 1.8.1.8 | bin26.fa_assembly.RAST.CDS.2182_mRNA and bin26.fa_assembly.RAST.CDS.2182 | -
10-methyl-3-oxo-dodecanoyl-ACP:NADP+ oxidoreductase | NADPH + H+ + 10-methyl-3-oxo-dodecanoyl-ACP <-> NADP + 10-methyl-3-hydroxy-dodecanoyl-ACP | cytosol | 1.1.1.0 | bin26.fa_assembly.RAST.CDS.1857 and bin26.fa_assembly.RAST.CDS.1857_mRNA | -
12-methyl-3-oxo-tridecanoyl-ACP:NADP+ oxidoreductase | NADPH + H+ + 12-methyl-3-oxo-tridecanoyl-ACP <-> NADP + 12-methyl-3-hydroxy-tridecanoyl-ACP | cytosol | 1.1.1.0 | bin26.fa_assembly.RAST.CDS.1857 and bin26.fa_assembly.RAST.CDS.1857_mRNA | -
acetyl-CoA:corrinoid protein O-acetyltransferase | Acetyl-CoA + 2 H+ + Corrinoid <-> CoA + CO + Methylcorrinoid | cytosol | 2.3.1.169 | bin26.fa_assembly.RAST.CDS.911_mRNA and bin26.fa_assembly.RAST.CDS.911 | -
trans,trans,cis-geranylgeranyl-diphosphate:isopentenyl-diphosphategeranylgeranylcistransferase | Isopentenyldiphosphate + trans,trans,cis-Geranylgeranyl diphosphate -> PPi + H+ + ditrans,dicis-Pentaprenyl diphosphate | cytosol | 2.5.1.31, 2.5.1.- | bin26.fa_assembly.RAST.CDS.2013_mRNA and bin26.fa_assembly.RAST.CDS.2013 | -
ditrans,dicis-pentaprenyl-diphosphate:isopentenyl-diphosphatepentaprenylcistransferase | Isopentenyldiphosphate + ditrans,dicis-Pentaprenyl diphosphate -> PPi + H+ + ditrans,tricis-Hexaprenyl diphosphate | cytosol | 2.5.1.31, 2.5.1.- | bin26.fa_assembly.RAST.CDS.2013_mRNA and bin26.fa_assembly.RAST.CDS.2013 | -
ditrans,tricis-hexaprenyl-diphosphate:isopentenyl-diphosphatehexaprenylcistransferase | Isopentenyldiphosphate + ditrans,tricis-Hexaprenyl diphosphate -> PPi + H+ + ditrans,tetracis-Heptaprenyl diphosphate | cytosol | 2.5.1.31, 2.5.1.- | bin26.fa_assembly.RAST.CDS.2013_mRNA and bin26.fa_assembly.RAST.CDS.2013 | -
ditrans,tetracis-heptaprenyl-diphosphate:isopentenyl-diphosphateheptaprenylcistransferase | Isopentenyldiphosphate + ditrans,tetracis-Heptaprenyl diphosphate -> PPi + H+ + ditrans,pentacis-Octaprenyl diphosphate | cytosol | 2.5.1.31, 2.5.1.- | bin26.fa_assembly.RAST.CDS.2013_mRNA and bin26.fa_assembly.RAST.CDS.2013 | -
ditrans,pentacis-octaprenyl-diphosphate:isopentenyl-diphosphateoctaprenylcistransferase | Isopentenyldiphosphate + ditrans,pentacis-Octaprenyl diphosphate -> PPi + H+ + ditrans,hexacis-Nonaprenyl diphosphate | cytosol | 2.5.1.31, 2.5.1.- | bin26.fa_assembly.RAST.CDS.2013_mRNA and bin26.fa_assembly.RAST.CDS.2013 | -
ditrans,hexacis-nonaprenyl-diphosphate:isopentenyl-diphosphatenonaprenylcistransferase | Isopentenyldiphosphate + ditrans,hexacis-Nonaprenyl diphosphate -> PPi + H+ + all trans Decaprenyl diphosphate | cytosol | 2.5.1.31, 2.5.1.- | bin26.fa_assembly.RAST.CDS.2013_mRNA and bin26.fa_assembly.RAST.CDS.2013 | -
di-trans,poly-cis-decaprenyl-diphosphate:isopentenyl-diphosphate undecaprenylcistransferase | Isopentenyldiphosphate + all trans Decaprenyl diphosphate -> PPi + H+ + Bactoprenyl diphosphate | cytosol | 2.5.1.31, 2.5.1.- | bin26.fa_assembly.RAST.CDS.2013_mRNA and bin26.fa_assembly.RAST.CDS.2013 | -
RXN-9771 | H2O + Iminoaspartate -> NH3 + Oxaloacetate | cytosol | - | bin26.fa_assembly.RAST.CDS.2059 and bin26.fa_assembly.RAST.CDS.2428 and bin26.fa_assembly.RAST.CDS.2428_mRNA and bin26.fa_assembly.RAST.CDS.2059_mRNA | -
Flavodoxin--NADP(+) reductase | NADP + H+ + Reduced-flavodoxins <-> NADPH + Oxidized-flavodoxins | cytosol | 1.18.1.2, 1.19.1.1 | bin26.fa_assembly.RAST.CDS.1448 | -
rxn04132 | H2O + 5-Hydroxyisourate -> CO2 + H+ + (R)-Allantoin | cytosol | - | - | -
rxn04133 | H2O + 5-Hydroxyisourate -> CO2 + H+ + Allantoin | cytosol | - | - | -
RXN-13329 | NH3 + Glyoxalate -> H2O + Iminoglycine | cytosol | - | - | -
Spermidine synthase | S-Adenosyl-L-methionine + Putrescine -> CO2 + 5-Methylthioadenosine + Spermidine | cytosol | - | - | -
NCAIR synthetase and NCAIR mutase | ATP + H2CO3 + AIR -> ADP + Phosphate + H+ + 5'-Phosphoribosyl-4-carboxy-5-aminoimidazole | cytosol | - | - | -
Uridine triphosphate:AMP phosphotransferase | AMP + UTP + H+ -> ADP + UDP | cytosol | 2.7.4.10 | - | -
3-dehydroquinate dehydratase | 5-Dehydroquinate -> 5-Dehydroshikimate + H2O | cytosol | - | - | -
Shikimate:NADP+ 5-oxidoreductase | NADPH + H+ + 5-Dehydroshikimate -> NADP + Shikimate | cytosol | 1.1.1.25 | - | -
3-(indol-3-yl)pyruvate:ferredoxin oxidoreductase (decarboxylating,CoA-indole-acetylating) | CoA + Indolepyruvate + Oxidizedferredoxin <-> CO2 + S-2-(Indol-3-yl)acetyl-CoA + Reducedferredoxin | cytosol | 1.2.7.8 | bin26.fa_assembly.RAST.CDS.2024 and bin26.fa_assembly.RAST.CDS.2024_mRNA and bin26.fa_assembly.RAST.CDS.2023 and bin26.fa_assembly.RAST.CDS.2023_mRNA | -
hydrogen:ferredoxin oxidoreductase | 2 H+ + 2 Reducedferredoxin <-> 2 Oxidizedferredoxin + H2 | cytosol | 1.12.99.-, 1.12.7.2 | bin26.fa_assembly.RAST.CDS.1416_mRNA and bin26.fa_assembly.RAST.CDS.1417_mRNA and bin26.fa_assembly.RAST.CDS.1417 and bin26.fa_assembly.RAST.CDS.1418 and bin26.fa_assembly.RAST.CDS.1419_mRNA and bin26.fa_assembly.RAST.CDS.1419 and bin26.fa_assembly.RAST.CDS.1420 and bin26.fa_assembly.RAST.CDS.1416 and bin26.fa_assembly.RAST.CDS.1420_mRNA and bin26.fa_assembly.RAST.CDS.1418_mRNA | -
Ferredoxin:NADP+ oxidoreductase | NADPH + 2 Oxidizedferredoxin -> NADP + H+ + 2 Reducedferredoxin | cytosol | 1.18.1.2 | bin26.fa_assembly.RAST.CDS.1448 | -

Genes: bin26.fa_assembly.RAST.CDS.712_mRNA, bin26.fa_assembly.RAST.CDS.754_mRNA, bin26.fa_assembly.RAST.CDS.646_mRNA, bin26.fa_assembly.RAST.CDS.646, bin26.fa_assembly.RAST.CDS.712, bin26.fa_assembly.RAST.CDS.754, bin26.fa_assembly.RAST.CDS.1328, bin26.fa_assembly.RAST.CDS.1328_mRNA, bin26.fa_assembly.RAST.CDS.1365_mRNA, bin26.fa_assembly.RAST.CDS.1365, bin26.fa_assembly.RAST.CDS.1857, bin26.fa_assembly.RAST.CDS.1857_mRNA, bin26.fa_assembly.RAST.CDS.1394, bin26.fa_assembly.RAST.CDS.2351_mRNA, bin26.fa_assembly.RAST.CDS.1394_mRNA, bin26.fa_assembly.RAST.CDS.2351, bin26.fa_assembly.RAST.CDS.1136_mRNA, bin26.fa_assembly.RAST.CDS.1136, bin26.fa_assembly.RAST.CDS.2013_mRNA, bin26.fa_assembly.RAST.CDS.2013, bin26.fa_assembly.RAST.CDS.645, bin26.fa_assembly.RAST.CDS.461, bin26.fa_assembly.RAST.CDS.645_mRNA, bin26.fa_assembly.RAST.CDS.461_mRNA, bin26.fa_assembly.RAST.CDS.1972_mRNA, bin26.fa_assembly.RAST.CDS.1127, bin26.fa_assembly.RAST.CDS.2591, bin26.fa_assembly.RAST.CDS.1972, bin26.fa_assembly.RAST.CDS.2305_mRNA, bin26.fa_assembly.RAST.CDS.2305, bin26.fa_assembly.RAST.CDS.2029, bin26.fa_assembly.RAST.CDS.161_mRNA, bin26.fa_assembly.RAST.CDS.2292_mRNA, bin26.fa_assembly.RAST.CDS.1605_mRNA, bin26.fa_assembly.RAST.CDS.1216, bin26.fa_assembly.RAST.CDS.2309_mRNA, bin26.fa_assembly.RAST.CDS.2029_mRNA, bin26.fa_assembly.RAST.CDS.1126, bin26.fa_assembly.RAST.CDS.2247_mRNA, bin26.fa_assembly.RAST.CDS.1605, bin26.fa_assembly.RAST.CDS.597, bin26.fa_assembly.RAST.CDS.2314, bin26.fa_assembly.RAST.CDS.1127_mRNA, bin26.fa_assembly.RAST.CDS.1128, bin26.fa_assembly.RAST.CDS.350, bin26.fa_assembly.RAST.CDS.1327, bin26.fa_assembly.RAST.CDS.1191_mRNA, bin26.fa_assembly.RAST.CDS.2279, bin26.fa_assembly.RAST.CDS.2279_mRNA, bin26.fa_assembly.RAST.CDS.1082_mRNA, bin26.fa_assembly.RAST.CDS.161, bin26.fa_assembly.RAST.CDS.1082, bin26.fa_assembly.RAST.CDS.2247, bin26.fa_assembly.RAST.CDS.2292, bin26.fa_assembly.RAST.CDS.2590, bin26.fa_assembly.RAST.CDS.1126_mRNA, bin26.fa_assembly.RAST.CDS.1216_mRNA, bin26.fa_assembly.RAST.CDS.2309, bin26.fa_assembly.RAST.CDS.1128_mRNA, bin26.fa_assembly.RAST.CDS.1543_mRNA, bin26.fa_assembly.RAST.CDS.350_mRNA, bin26.fa_assembly.RAST.CDS.2541_mRNA, bin26.fa_assembly.RAST.CDS.1191, bin26.fa_assembly.RAST.CDS.2541, bin26.fa_assembly.RAST.CDS.1543, bin26.fa_assembly.RAST.CDS.449_mRNA, bin26.fa_assembly.RAST.CDS.449, bin26.fa_assembly.RAST.CDS.2184_mRNA, bin26.fa_assembly.RAST.CDS.2065_mRNA, bin26.fa_assembly.RAST.CDS.1309_mRNA, bin26.fa_assembly.RAST.CDS.1310, bin26.fa_assembly.RAST.CDS.484_mRNA, bin26.fa_assembly.RAST.CDS.2183_mRNA, bin26.fa_assembly.RAST.CDS.596_mRNA, bin26.fa_assembly.RAST.CDS.2183, bin26.fa_assembly.RAST.CDS.210_mRNA, bin26.fa_assembly.RAST.CDS.2768_mRNA, bin26.fa_assembly.RAST.CDS.484, bin26.fa_assembly.RAST.CDS.2768, bin26.fa_assembly.RAST.CDS.211_mRNA, bin26.fa_assembly.RAST.CDS.211, bin26.fa_assembly.RAST.CDS.1309, bin26.fa_assembly.RAST.CDS.2065, bin26.fa_assembly.RAST.CDS.2184, bin26.fa_assembly.RAST.CDS.596, bin26.fa_assembly.RAST.CDS.2264_mRNA, bin26.fa_assembly.RAST.CDS.2264, bin26.fa_assembly.RAST.CDS.1310_mRNA, bin26.fa_assembly.RAST.CDS.210, bin26.fa_assembly.RAST.CDS.2413_mRNA, bin26.fa_assembly.RAST.CDS.2413, bin26.fa_assembly.RAST.CDS.2024, bin26.fa_assembly.RAST.CDS.2024_mRNA, bin26.fa_assembly.RAST.CDS.2023, bin26.fa_assembly.RAST.CDS.2023_mRNA, bin26.fa_assembly.RAST.CDS.1696_mRNA, bin26.fa_assembly.RAST.CDS.1696, bin26.fa_assembly.RAST.CDS.1986_mRNA, bin26.fa_assembly.RAST.CDS.671, bin26.fa_assembly.RAST.CDS.673, bin26.fa_assembly.RAST.CDS.672, bin26.fa_assembly.RAST.CDS.1695_mRNA, bin26.fa_assembly.RAST.CDS.1694, bin26.fa_assembly.RAST.CDS.1986, bin26.fa_assembly.RAST.CDS.1695, bin26.fa_assembly.RAST.CDS.1694_mRNA, bin26.fa_assembly.RAST.CDS.673_mRNA, bin26.fa_assembly.RAST.CDS.671_mRNA, bin26.fa_assembly.RAST.CDS.672_mRNA, bin26.fa_assembly.RAST.CDS.1693, bin26.fa_assembly.RAST.CDS.1693_mRNA, bin26.fa_assembly.RAST.CDS.973_mRNA, bin26.fa_assembly.RAST.CDS.973, bin26.fa_assembly.RAST.CDS.1811, bin26.fa_assembly.RAST.CDS.1089, bin26.fa_assembly.RAST.CDS.1089_mRNA, bin26.fa_assembly.RAST.CDS.1811_mRNA, bin26.fa_assembly.RAST.CDS.2133, bin26.fa_assembly.RAST.CDS.2133_mRNA, bin26.fa_assembly.RAST.CDS.1677, bin26.fa_assembly.RAST.CDS.1677_mRNA, bin26.fa_assembly.RAST.CDS.2182_mRNA, bin26.fa_assembly.RAST.CDS.2182, bin26.fa_assembly.RAST.CDS.1448, bin26.fa_assembly.RAST.CDS.1416_mRNA, bin26.fa_assembly.RAST.CDS.1417_mRNA, bin26.fa_assembly.RAST.CDS.1417, bin26.fa_assembly.RAST.CDS.1418, bin26.fa_assembly.RAST.CDS.1419_mRNA, bin26.fa_assembly.RAST.CDS.1419, bin26.fa_assembly.RAST.CDS.1420, bin26.fa_assembly.RAST.CDS.1416, bin26.fa_assembly.RAST.CDS.1420_mRNA, bin26.fa_assembly.RAST.CDS.1418_mRNA, bin26.fa_assembly.RAST.CDS.911_mRNA, bin26.fa_assembly.RAST.CDS.911, bin26.fa_assembly.RAST.CDS.2059, bin26.fa_assembly.RAST.CDS.2428, bin26.fa_assembly.RAST.CDS.2428_mRNA, bin26.fa_assembly.RAST.CDS.2059_mRNA